MD3 (SystemsBioinformatics/pub-data): Fatty Acid Metabolism
Organism: Pseudomonas putida KT2440
25 reactions and 10 genes.

1. 1-hexadecanoyl-sn-glycerol 3-phosphate O-acyltransferase (n-C16:0) (AGPAT160), EC 2.3.1.51
   1-hexadecanoyl-sn-glycerol 3-phosphate + Palmitoyl-ACP (n-C16:0ACP) -> Acyl carrier protein + 1,2-dihexadecanoyl-sn-glycerol 3-phosphate  (cytosol)
   Genes: PP_0058
   MetaNetX MNXR95561

2. AGPAT160190
   1-hexadecanoyl-sn-glycerol 3-phosphate + 10methyl stearyoyl-ACP -> Acyl carrier protein + 1,2-sn-glycerol 3-phosphate  (cytosol)
   Genes: PP_0058
   MetaNetX MNXR95563

3. AGPAT190
   1-Acyl-sn-glycerol 3-phosphate (branched C19:0) + 10methyl stearyoyl-ACP -> Acyl carrier protein + 1,2-sn-glycerol 3-phosphate  (cytosol)
   Genes: PP_0058
   MetaNetX MNXR95579

4. 3-hydroxyacyl-CoA dehydratase (3-hydroxybutanoyl-CoA) (ECOAH1), EC 4.2.1.150, 4.2.1.17, 4.2.1.55
   (S)-3-Hydroxybutanoyl-CoA <-> Crotonoyl-CoA + H2O  (cytosol)
   Genes: PP_2217 or PP_2136
   KEGG R03026; MetaNetX MNXR97883

5. 3-hydroxyacyl-CoA dehydratase (3-hydroxyhexanoyl-CoA) (ECOAH2), EC 4.2.1.17, 4.2.1.74
   (S)-3-Hydroxyhexanoyl-CoA <-> H2O + Trans-Hex-2-enoyl-CoA  (cytosol)
   Genes: PP_2217 or PP_2136
   KEGG R04749; MetaNetX MNXR97886

6. 3-hydroxyacyl-CoA dehydratase (3-hydroxyoctanoyl-CoA) (ECOAH3), EC 4.2.1.17, 4.2.1.74
   (S)-3-Hydroxyoctanoyl-CoA <-> H2O + Trans-Oct-2-enoyl-CoA  (cytosol)
   Genes: PP_2136 or PP_2217
   KEGG R04746; MetaNetX MNXR97888

7. 3-hydroxyacyl-CoA dehydratase (3-hydroxydecanoyl-CoA) (ECOAH4), EC 4.2.1.17, 4.2.1.74
   (S)-3-Hydroxydecanoyl-CoA <-> Trans-Dec-2-enoyl-CoA + H2O  (cytosol)
   Genes: PP_2136 or PP_2217
   KEGG R04744; MetaNetX MNXR97889

8. 3-hydroxyacyl-CoA dehydratase (3-hydroxydodecanoyl-CoA) (ECOAH5), EC 4.2.1.17, 4.2.1.74
   (S)-3-Hydroxydodecanoyl-CoA <-> Trans-Dodec-2-enoyl-CoA + H2O  (cytosol)
   Genes: PP_2217 or PP_2136
   KEGG R04170; MetaNetX MNXR97890

9. 3-hydroxyacyl-CoA dehydratase (3-hydroxytetradecanoyl-CoA) (ECOAH6), EC 4.2.1.17, 4.2.1.74
   (S)-3-Hydroxytetradecanoyl-CoA <-> H2O + Trans-Tetradec-2-enoyl-CoA  (cytosol)
   Genes: PP_2217 or PP_2136
   KEGG R04740; MetaNetX MNXR97891

10. 3-hydroxyacyl-CoA dehydratase (3-hydroxyhexadecanoyl-CoA) (ECOAH7), EC 4.2.1.17, 4.2.1.74
   (S)-3-Hydroxyhexadecanoyl-CoA <-> H2O + Trans-Hexadec-2-enoyl-CoA  (cytosol)
   Genes: PP_2217 or PP_2136
   KEGG R04738; MetaNetX MNXR97892

11. Fatty-acid-CoA ligase (decanoate transport via vectoral Co-A coupling) (FACOAL100t2pp)
   ATP [cytosol] + CoA [cytosol] + Decanoate (n-C10:0) [periplasm] + H+ [periplasm] -> AMP [cytosol] + Decanoyl-CoA (n-C10:0CoA) [cytosol] + H+ [cytosol] + Diphosphate [cytosol]
   Genes: PP_4549 or PP_2213 or PP_4550
   MetaNetX MNXR99142

12. Fatty-acid-CoA ligase (dodecanoate transport via vectoral Co-A coupling) (FACOAL120t2pp)
   ATP [cytosol] + CoA [cytosol] + Dodecanoate (n-C12:0) [periplasm] + H+ [periplasm] -> AMP [cytosol] + Dodecanoyl-CoA (n-C12:0CoA) [cytosol] + H+ [cytosol] + Diphosphate [cytosol]
   Genes: PP_2213 or PP_4549 or PP_4550
   MetaNetX MNXR99144

13. Fatty-acid-CoA ligase (tetradecanoate transport via vectoral Co-A coupling) (FACOAL140t2pp)
   ATP [cytosol] + CoA [cytosol] + H+ [periplasm] + Tetradecanoate (n-C14:0) [periplasm] -> AMP [cytosol] + H+ [cytosol] + Diphosphate [cytosol] + Tetradecanoyl-CoA (n-C14:0CoA) [cytosol]
   Genes: PP_2213 or PP_4549 or PP_4550
   MetaNetX MNXR99147

14. Fatty-acid-CoA ligase (hexadecanoate transport via vectoral Co-A coupling) (FACOAL160t2pp)
   ATP [cytosol] + CoA [cytosol] + H+ [periplasm] + Hexadecanoate (n-C16:0) [periplasm] -> AMP [cytosol] + H+ [cytosol] + Palmitoyl-CoA (n-C16:0CoA) [cytosol] + Diphosphate [cytosol]
   Genes: PP_2213 or PP_4549 or PP_4550
   MetaNetX MNXR99155

15. Fatty-acid-CoA ligase (hexanoate transport via vectoral Co-A coupling) (FACOAL60t2pp)
   ATP [cytosol] + CoA [cytosol] + H+ [periplasm] + Hexanoate (n-C6:0) [periplasm] -> AMP [cytosol] + H+ [cytosol] + Hexanoyl-CoA (n-C6:0CoA) [cytosol] + Diphosphate [cytosol]
   Genes: PP_2213 or PP_4549 or PP_4550
   MetaNetX MNXR99204

16. Fatty-acid-CoA ligase (octanoate transport via vectoral Co-A coupling) (FACOAL80t2pp)
   ATP [cytosol] + CoA [cytosol] + H+ [periplasm] + Octanoate (n-C8:0) [periplasm] -> AMP [cytosol] + H+ [cytosol] + Octanoyl-CoA (n-C8:0CoA) [cytosol] + Diphosphate [cytosol]
   Genes: PP_2213 or PP_4549 or PP_4550
   MetaNetX MNXR99206

17. 3-hydroxyacyl-CoA dehydrogenase (acetoacetyl-CoA) (HACD1i), EC 1.1.1.35
   (S)-3-Hydroxybutanoyl-CoA + NAD+ -> Acetoacetyl-CoA + H+ + NADH  (cytosol)
   Genes: PP_2136 or PP_2214
   KEGG R01975; MetaNetX MNXR100541

18. 3-ketoacyl-CoA thiolase (KAT1), EC 2.3.1.9
   Acetoacetyl-CoA + CoA -> 2 Acetyl-CoA  (cytosol)
   Genes: PP_2137 or PP_2215
   KEGG R00238; MetaNetX MNXR95194

19. 3-hydroxyacyl-CoA dehydrogenase (3-oxohexanoyl-CoA) (HACD2i), EC 1.1.1.211, 1.1.1.35
   (S)-3-Hydroxyhexanoyl-CoA + NAD+ -> 3-Oxohexanoyl-CoA + H+ + NADH  (cytosol)
   Genes: PP_2136 or PP_2214
   KEGG R04748; MetaNetX MNXR100543

20. 3-hydroxyacyl-CoA dehydrogenase (3-oxooctanoyl-CoA) (HACD3i), EC 1.1.1.211, 1.1.1.35
   (S)-3-Hydroxyoctanoyl-CoA + NAD+ -> 3-Oxooctanoyl-CoA + H+ + NADH  (cytosol)
   Genes: PP_2136 or PP_2214
   KEGG R04745; MetaNetX MNXR100544

21. 3-hydroxyacyl-CoA dehydrogenase (3-oxodecanoyl-CoA) (HACD4i), EC 1.1.1.211, 1.1.1.35
   (S)-3-Hydroxydecanoyl-CoA + NAD+ -> 3-Oxodecanoyl-CoA + H+ + NADH  (cytosol)
   Genes: PP_2136 or PP_2214
   KEGG R04743; MetaNetX MNXR100545

22. 3-hydroxyacyl-CoA dehydrogenase (3-oxododecanoyl-CoA) (HACD5i), EC 1.1.1.211, 1.1.1.35
   (S)-3-Hydroxydodecanoyl-CoA + NAD+ -> 3-Oxododecanoyl-CoA + H+ + NADH  (cytosol)
   Genes: PP_2136 or PP_2214
   KEGG R04741; MetaNetX MNXR100546

23. 3-hydroxyacyl-CoA dehydrogenase (3-oxotetradecanoyl-CoA) (HACD6i), EC 1.1.1.211, 1.1.1.35
   (S)-3-Hydroxytetradecanoyl-CoA + NAD+ -> 3-Oxotetradecanoyl-CoA + H+ + NADH  (cytosol)
   Genes: PP_2136 or PP_2214
   KEGG R04739; MetaNetX MNXR100547

24. 3-hydroxyacyl-CoA dehydrogenase (3-oxohexadecanoyl-CoA) (HACD7i), EC 1.1.1.211, 1.1.1.35
   (S)-3-Hydroxyhexadecanoyl-CoA + NAD+ -> 3-Oxohexadecanoyl-CoA + H+ + NADH  (cytosol)
   Genes: PP_2136 or PP_2214
   KEGG R04737; MetaNetX MNXR100548

25. RNADRr, EC 1.18.1.1, 1.18.1.4
   NADH + Oxidized rubredoxin <-> H+ + NAD+ + Reduced rubredoxin  (cytosol)
   Genes: PP_5314
   MetaNetX MNXR104058